One subsystem of Path2Models BMID000000141448, a genome-scale metabolic model of Staphylococcus aureus subsp. aureus MSHR1132: 5 reactions and 4 genes.
The model assigns no subsystems; reactions are grouped by the KEGG pathway of their KEGG reaction, so a group may be only a fragment of its pathway. Arrows are two-way because the pipeline did not curate directions.

1. 5,10-Methylenetetrahydrofolate:glycine hydroxymethyltransferase, EC 2.1.2.1
   (6R)-5,10-methylenetetrahydrofolate + H2O + glycine ⇌ L-serine + (6S)-5,6,7,8-tetrahydrofolate  (intracellular)
   Genes: glyA or gcvT
   KEGG R00945

2. (5-Glutamyl)-peptide:amino-acid 5-glutamyltransferase, EC 2.3.2.2
   H2O + gamma-Glutamyl-beta-cyanoalanine ⇌ H(+) + 3-cyano-L-alaninate + L-glutamate  (intracellular)
   Genes: ggt
   KEGG R03970

3. gamma-Glutamyl-beta-aminopropiononitrile amidohydrolase, EC 2.3.2.2
   H2O + gamma-glutamyl-beta-aminopropiononitrile ⇌ β-aminopropionitrile + L-glutamate  (intracellular)
   Genes: ggt
   KEGG R03971

4. L-Asparagine amidohydrolase, EC 3.5.1.1, 3.5.1.38, 3.5.5.4
   NH4(+) + L-aspartate(1-) ⇌ L-asparagine zwitterion + H2O  (intracellular)
   Genes: SAMSHR1132_RS06915
   KEGG R00485

5. L-aspartate:ammonia ligase (AMP-forming), EC 6.3.1.1, 6.3.5.4
   H(+) + diphosphate(3-) + AMP + L-asparagine zwitterion ⇌ NH4(+) + ATP + L-aspartate(1-)  (intracellular)
   Genes: SAMSHR1132_RS06915
   KEGG R00483

Genes: SAMSHR1132_RS06915, glyA, gcvT, ggt

Subsystem: Cyanoamino acid metabolism